Test_Vnatri (27410/group-assignment-2021-Group-69420-lycopene-production-in-S.cerevisiae): Oxidative Phosphorylation
Organism: an organism or community that the file does not name
40 reactions and 66 genes.
The model file names no subsystems; reactions are grouped by the subsystem or pathway that their identifiers have in BiGG, VMH, KEGG or MetaCyc, so a group may be only a fragment of its pathway.

- ADP [cytosol] + Phosphate [cytosol] + 4 H+ [periplasm] -> ATP [cytosol] + 3 H+ [cytosol] + H2O [cytosol]. ATP synthase (four protons for one ATP) (periplasm) (EC 3.6.3.14), encoded by WP_020335243.1 or (WP_002540812.1 and WP_014233412.1 and WP_014233414.1) or (WP_014233411.1 and WP_014233412.1 and WP_014233413.1 and WP_014233414.1 and WP_014233417.1 and WP_020333565.1) or (WP_014233411.1 and WP_014233412.1 and WP_014233413.1 and WP_014233414.1 and WP_014233416.1 and WP_014233417.1 and WP_020333565.1) or (WP_014233411.1 and WP_014233412.1 and WP_014233413.1 and WP_014233414.1 and WP_014233416.1 and WP_014233417.1 and WP_014233418.1 and WP_020333565.1).
- 4 H+ [cytosol] + 0.5 O2 [periplasm] + 2 Ferrocytochrome c6 [periplasm] -> 2 H+ [periplasm] + H2O [periplasm] + 2 Ferricytochrome c6 [periplasm]. Cytochrome c oxidase, synechocystis (2 protons), no gene assigned.
- 2 H+ [cytosol] + 0.5 O2 [cytosol] + Ubiquinol-8 [cytosol] -> H2O [cytosol] + Ubiquinone-8 [cytosol] + 2 H+ [extracellular space]. Cytochrome oxidase bd (ubiquinol-8: 2 protons), encoded by WP_014231356.1 and WP_020332892.1.
- 2 H+ [cytosol] + 0.5 O2 [cytosol] + Ubiquinol-8 [cytosol] -> H2O [cytosol] + Ubiquinone-8 [cytosol] + 2 H+ [periplasm]. Cytochrome oxidase bd (ubiquinol-8: 2 protons) (periplasm), encoded by WP_020332892.1 or (WP_014231356.1 and WP_020332892.1).
- 2.5 H+ [cytosol] + 0.5 O2 [cytosol] + Ubiquinol-8 [cytosol] -> H2O [cytosol] + Ubiquinone-8 [cytosol] + 2.5 H+ [extracellular space]. Cytochrome oxidase bo3 (ubiquinol-8: 2.5 protons), encoded by WP_014234374.1 and WP_014234375.1 and WP_014234376.1 and WP_024372973.1.
- 4 H+ [cytosol] + 0.5 O2 [cytosol] + Ubiquinol-8 [cytosol] -> H2O [cytosol] + Ubiquinone-8 [cytosol] + 4 H+ [periplasm]. Cytochrome oxidase bo3 (ubiquinol-8: 4 protons) (periplasm), encoded by WP_014234374.1 or (WP_014234375.1 and WP_024372973.1) or (WP_014234374.1 and WP_014234376.1 and WP_024372973.1) or (WP_014234375.1 and WP_014234376.1 and WP_024372973.1) or (WP_014234374.1 and WP_014234375.1 and WP_014234376.1 and WP_024372973.1).
- 2 H+ [cytosol] + Ubiquinone-8 [cytosol] + Formate [periplasm] -> CO2 [cytosol] + Ubiquinol-8 [cytosol] + H+ [periplasm]. Formate dehydrogenase (quinone-8) (periplasm) (EC 1.2.2.1), encoded by WP_014231816.1.
- Glycerol 3-phosphate + Ubiquinone-8 -> Dihydroxyacetone phosphate + Ubiquinol-8 in the cytosol. Glycerol-3-phosphate dehydrogenase (ubiquinone-8), encoded by WP_020334320.1.
- Ubiquinone-8 [cytosol] + D-Glucose [periplasm] + H2O [periplasm] -> Ubiquinol-8 [cytosol] + D-Gluconate [periplasm] + H+ [periplasm]. Glucose dehydrogenase (ubiquinone-8 as acceptor) (periplasm), encoded by WP_020335282.1.
- D-Lactate + Ubiquinone-8 -> Pyruvate + Ubiquinol-8 in the cytosol. D-lactate dehydrogenase, encoded by WP_020334824.1.
- L-Lactate + Ubiquinone-8 -> Pyruvate + Ubiquinol-8 in the cytosol. L-Lactate dehydrogenase (ubiquinone) (EC 1.1.2.3), encoded by WP_014234939.1.
- H+ + NADH + Ubiquinone-8 -> NAD+ + Ubiquinol-8 in the cytosol. NADH dehydrogenase (ubiquinone-8 ), encoded by WP_014231278.1 or WP_031779262.1.
- H+ + NADPH + Ubiquinone-8 -> NADP+ + Ubiquinol-8 in the cytosol. NADPH Quinone Reductase (Ubiquinone-8), encoded by WP_020333157.1 or WP_020333957.1.
- NAD+ + NADPH -> NADH + NADP+ in the cytosol. NAD transhydrogenase (EC 1.6.1.3), encoded by WP_014233300.1 or (WP_014234219.1 and WP_020334871.1).
- 5 H+ + 3 NADH + Nitrite -> 2 H2O + 3 NAD+ + Ammonium in the cytosol. Nitrite Reductase (NADH) (EC 1.7.1.4), encoded by WP_020333805.1 or WP_020334835.1 or WP_076633424.1 or (WP_014233998.1 and WP_014234175.1) or (WP_014234175.1 and WP_020334835.1).
- FADH2 + Ubiquinone-8 -> FAD + Ubiquinol-8 in the cytosol. Succinate dehyrdogenase, encoded by WP_014231146.1 and WP_014231147.1 and WP_014231148.1 and WP_014231149.1.
- Ubiquinol-8 [cytosol] + Tetrathionate [periplasm] -> Ubiquinone-8 [cytosol] + 2 H+ [periplasm] + 2 Thiosulfate [periplasm]. Tetrathionate Dehydrogenase ubiquinone 8  periplasm, no gene assigned.
- NADH [cytosol] + NADP+ [cytosol] + 2 H+ [extracellular space] -> 2 H+ [cytosol] + NAD+ [cytosol] + NADPH [cytosol]. NAD(P) transhydrogenase (EC 1.6.1.1), encoded by WP_014234219.1 and WP_020334871.1.
- NADH [cytosol] + NADP+ [cytosol] + 2 H+ [periplasm] -> 2 H+ [cytosol] + NAD+ [cytosol] + NADPH [cytosol]. NAD(P) transhydrogenase (periplasm) (EC 1.6.1.1), encoded by WP_014234219.1 and WP_020334871.1.
- H+ + NADPH + Oxidized thioredoxin -> NADP+ + Reduced thioredoxin in the cytosol. Thioredoxin reductase (NADPH) (EC 1.8.1.9), encoded by WP_020333015.1 or WP_020334841.1 or WP_020335019.1 or WP_020336073.1 or WP_020336074.1 or WP_020336075.1 or (WP_014233348.1 and WP_020333015.1) or (WP_020333015.1 and WP_020334841.1).
- 0.5 O2 + 2 Ferrocytochrome c C42H53FeN8O6S2 -> H2O + 2 Ferricytochrome c in the cytosol. CYO1b, encoded by (WP_020333285.1 and WP_020333286.1 and WP_020333287.1) or (WP_014231840.1 and WP_020333285.1 and WP_020333286.1 and WP_020333287.1) or (WP_014234644.1 and WP_020335300.1 and WP_020335301.1 and WP_020335302.1).
- 2 H+ [cytosol] + Ubiquinol-8 [cytosol] + 2 Ferricytochrome c [cytosol] -> Ubiquinone-8 [cytosol] + 2 H+ [periplasm] + 2 Ferrocytochrome c C42H53FeN8O6S2 [cytosol]. CYO1 KT, encoded by WP_014230783.1 and WP_014230784.1 and WP_014230785.1.
- 2 H+ [cytosol] + Menaquinol 8 [cytosol] + 0.5 O2 [cytosol] -> H2O [cytosol] + Menaquinone 8 [cytosol] + 2 H+ [periplasm]. Cytochrome oxidase bd (menaquinol-8: 2 protons) (periplasm), encoded by (WP_014231356.1 and WP_020332892.1) or (WP_020334260.1 and WP_020336271.1).
- 2 H+ [cytosol] + Menaquinone 8 [cytosol] + Formate [periplasm] -> CO2 [cytosol] + Menaquinol 8 [cytosol] + H+ [periplasm]. Formate Dehydrogenase (menaquinone-8) (periplasm) (EC 1.2.2.1), encoded by WP_014231816.1.
- Menaquinol 8 [cytosol] + Dimethyl sulfoxide [extracellular space] -> Menaquinone 8 [cytosol] + Dimethyl sulfide [extracellular space] + H2O [extracellular space]. Dimethyl sulfoxide reductase (Menaquinol 8), encoded by WP_020335107.1 and WP_024372614.1.
- L-Lactate + Menaquinone 8 -> Menaquinol 8 + Pyruvate in the cytosol. L-Lactate dehydrogenase (menaquinone) (EC 1.1.2.3), encoded by WP_014234939.1.
- Menaquinol 8 [cytosol] + Dimethyl sulfoxide [periplasm] -> Menaquinone 8 [cytosol] + Dimethyl sulfide [periplasm] + H2O [periplasm]. Dimethyl sulfoxide reductase (Menaquinol 8) (periplasm), encoded by WP_020335107.1 or WP_024372614.1 or (WP_020335107.1 and WP_024372614.1).
- H+ + Menaquinone 8 + NADH -> Menaquinol 8 + NAD+ in the cytosol. NADH dehydrogenase (menaquinone-8 & 0 protons), encoded by WP_014231278.1 or WP_014232727.1 or WP_031779262.1.
- Menaquinol 8 [cytosol] + H+ [extracellular space] + Trimethylamine N-oxide [extracellular space] -> Menaquinone 8 [cytosol] + H2O [extracellular space] + Trimethylamine [extracellular space]. Trimethylamine N-oxide reductase (menaquinol 8), encoded by (WP_020332960.1 and WP_020332961.1) or (WP_020335107.1 and WP_024372614.1).
- 3 H+ [cytosol] + Menaquinone 8 [cytosol] + NADH [cytosol] -> Menaquinol 8 [cytosol] + NAD+ [cytosol] + 2 H+ [extracellular space]. NADH dehydrogenase (menaquinone-8 & 2 protons) (EC 1.6.5.3), encoded by WP_031779262.1.
- Menaquinol 8 [cytosol] + H+ [periplasm] + Trimethylamine N-oxide [periplasm] -> Menaquinone 8 [cytosol] + H2O [periplasm] + Trimethylamine [periplasm]. Trimethylamine N-oxide reductase (menaquinol 8) (periplasm), encoded by WP_020335107.1 or WP_024372614.1 or (WP_020332960.1 and WP_020332961.1) or (WP_020335107.1 and WP_024372614.1).
- H+ + Menaquinone 8 + NADPH -> Menaquinol 8 + NADP+ in the cytosol. NADPH Quinone Reductase (Menaquinone-8), encoded by WP_014232727.1.
- 2-Demethylmenaquinol 8 [cytosol] + Dimethyl sulfoxide [extracellular space] -> 2-Demethylmenaquinone 8 [cytosol] + Dimethyl sulfide [extracellular space] + H2O [extracellular space]. Dimethyl sulfoxide reductase (Demethylmenaquinol 8), encoded by WP_020335107.1 and WP_024372614.1.
- 2-Demethylmenaquinone 8 [cytosol] + 3.8 H+ [cytosol] + NADH [cytosol] -> 2-Demethylmenaquinol 8 [cytosol] + NAD+ [cytosol] + 2.8 H+ [extracellular space]. NADH dehydrogenase (demethylmenaquinone-8 & 2.8 protons) (EC 1.6.5.3), encoded by WP_031779262.1.
- 2-Demethylmenaquinol 8 [cytosol] + Dimethyl sulfoxide [periplasm] -> 2-Demethylmenaquinone 8 [cytosol] + Dimethyl sulfide [periplasm] + H2O [periplasm]. Dimethyl sulfoxide reductase (Demethylmenaquinol 8) (periplasm), encoded by WP_020335107.1 or WP_024372614.1 or (WP_020335107.1 and WP_024372614.1).
- 2-Demethylmenaquinone 8 + H+ + NADH -> 2-Demethylmenaquinol 8 + NAD+ in the cytosol. NADH dehydrogenase (demethylmenaquinone-8 & 0 protons), encoded by WP_014231278.1 or WP_031779262.1.
- 2-Demethylmenaquinol 8 [cytosol] + H+ [extracellular space] + Trimethylamine N-oxide [extracellular space] -> 2-Demethylmenaquinone 8 [cytosol] + H2O [extracellular space] + Trimethylamine [extracellular space]. Trimethylamine N-oxide reductase (demethylmenaquinol 8), encoded by (WP_020332960.1 and WP_020332961.1) or (WP_020335107.1 and WP_024372614.1).
- 2-Demethylmenaquinol 8 [cytosol] + H+ [periplasm] + Trimethylamine N-oxide [periplasm] -> 2-Demethylmenaquinone 8 [cytosol] + H2O [periplasm] + Trimethylamine [periplasm]. Trimethylamine N-oxide reductase (demethylmenaquinol 8) (periplasm), encoded by WP_020335107.1 or WP_024372614.1 or (WP_020332960.1 and WP_020332961.1) or (WP_020335107.1 and WP_024372614.1).
- Fumarate + Ubiquinol-8 -> Ubiquinone-8 + Succinate in the cytosol. Fumarate reductase, encoded by WP_014233228.1 and WP_014233229.1 and WP_020336198.1 and WP_020336199.1.
- Ubiquinone-8 + Succinate -> Fumarate + Ubiquinol-8 in the cytosol. Succinate dehydrogenase (irreversible), encoded by (WP_014231146.1 and WP_014231148.1 and WP_014231149.1) or (WP_014231147.1 and WP_014231148.1 and WP_014231149.1) or (WP_014231146.1 and WP_014231147.1 and WP_014231148.1 and WP_014231149.1).